Amino sugar and nucleotide sugar metabolism in Blautia hansenii (metagenomic species pangenome msp_0171)
Subsystem of Gut microbiome atlas model msp_0171, a genome-scale metabolic model of Blautia hansenii (metagenomic species pangenome msp_0171). It holds 20 reactions.
The model file names no subsystems; reactions are grouped by the subsystem or pathway that their identifiers have in BiGG, VMH, KEGG or MetaCyc, so a group may be only a fragment of its pathway.

1. Hexosaminidase, EC 3.2.1.52
   H2O + Chitobiose => 2 N-Acetyl-D-glucosamine  (cytosol)

2. Protein-N(pai)-phosphohistidine:sugar N(pai)-phosphotransferase, EC 2.7.1.69
   H+ + N-Acetyl-D-glucosamine + Protein N-pros-phosphohistidine => N-Acetyl-D-glucosamine 6-phosphate + Protein histidine  (cytosol)

3. N-Acetyl-D-glucosamine-6-phosphate amidohydrolase, EC 3.5.1.25
   H2O + N-Acetyl-D-glucosamine 6-phosphate => Acetate + D-Glucosamine phosphate  (cytosol)

4. D-Glucosamine-6-phosphate ketol-isomerase(deaminating), EC 3.5.99.6
   H2O + D-Glucosamine phosphate <=> NH3 + D-fructose-6-phosphate  (cytosol)

5. D-Glucosamine 1-phosphate 1,6-phosphomutase, EC 5.4.2.10, 5.4.2.2
   D-Glucosamine1-phosphate <=> D-Glucosamine phosphate  (cytosol)

6. N-Acetyl-D-glucosamine 6-phosphate 2-epimerase, EC 5.1.3.9
   N-Acetyl-D-glucosamine 6-phosphate <=> N-Acetylmannosamine 6-phosphate  (cytosol)

7. Protein-N(pai)-phosphohistidine:sugar N(pai)-phosphotransferase, EC 2.7.1.69
   N-Acetylmuramate + Protein N-pros-phosphohistidine <=> Protein histidine + MurNAc 6-phosphate  (cytosol)

8. N-acetylmuramate 6-phosphate hydrolase, EC 4.2.1.126
   H2O + MurNAc 6-phosphate => D-Lactate + N-Acetyl-D-glucosamine 6-phosphate  (cytosol)

9. N-Acetylneuraminate pyruvate-lyase, EC 4.1.3.3
   Neu5Ac <=> Pyruvate + N-Acetyl-D-mannosamine  (cytosol)

10. CDP-4-dehydro-3,6-dideoxy-D-glucose:NAD+ 3-oxydoreductase, EC 1.17.1.1
   NADH + H+ + CDP-4-dehydro-6-deoxy-D-glucose => H2O + NAD + CDP-4-dehydro-3,6-dideoxy-D-glucose  (cytosol)

11. CDP-4-dehydro-3,6-dideoxy-D-glucose:NADP+ 3-oxydoreductase, EC 1.17.1.1
   NADPH + H+ + CDP-4-dehydro-6-deoxy-D-glucose => H2O + NADP + CDP-4-dehydro-3,6-dideoxy-D-glucose  (cytosol)

12. Acetyl-CoA:D-glucosamine-1-phosphate N-acetyltransferase, EC 2.3.1.157, 2.3.1.4
   Acetyl-CoA + D-Glucosamine1-phosphate => CoA + H+ + N-Acetyl-D-glucosamine1-phosphate  (cytosol)

13. UTP:N-acetyl-alpha-D-glucosamine-1-phosphate uridylyltransferase, EC 2.7.7.23
   UTP + N-Acetyl-D-glucosamine1-phosphate <=> PPi + UDP-N-acetylglucosamine  (cytosol)

14. UDP-N-acetyl-D-glucosamine 2-epimerase, EC 5.1.3.14
   UDP-N-acetylglucosamine <=> UDP-N-acetyl-D-mannosamine  (cytosol)

15. rxn01953, EC 3.1.4.-, 5.1.3.14
   H2O + UDP-N-acetyl-D-mannosamine => UDP + N-Acetyl-D-mannosamine  (cytosol)

16. Phosphoenolpyruvate:UDP-N-acetyl-D-glucosamine, EC 2.5.1.7
   UDP-N-acetylglucosamine + Phosphoenolpyruvate <=> Phosphate + H+ + UDP-N-acetylglucosamine enolpyruvate  (cytosol)

17. UDP-N-acetylmuramate:NADP+ oxidoreductase, EC 1.1.1.158
   NADH + H+ + UDP-N-acetylglucosamine enolpyruvate => NAD + UDP-MurNAc  (cytosol)

18. UDP-N-acetylmuramate:NADP+ oxidoreductase, EC 1.1.1.158
   NADPH + H+ + UDP-N-acetylglucosamine enolpyruvate => NADP + UDP-MurNAc  (cytosol)

19. rxn04703, EC 1.1.1.-
   H2O + 2 NAD + UDP-N-acetyl-D-galactosamine => 2 NADH + 3 H+ + UDP-N-acetyl-D-galactosaminuronic acid  (cytosol)

20. rxn07474, EC 2.6.1.-
   2-Oxoglutarate + UDP-L-Ara4N => L-Glutamate + UDP-L-Ara4O  (cytosol)